Biosynthesis of cofactors - Acidovorax sp. RAC01 (part 2 of 2)
KEGG pathway acra01240
Organism: Acidovorax sp. RAC01 (Prokaryotes > Bacteria > Betaproteobacteria > Acidovorax)
The steps and any description are KEGG's general ones. This genome's genes are matched to them by orthology.

Ubiquinone biosynthesis, O2-independent, prokaryotes, chorismate (+ polyprenyl-PP) => ubiquinol (module M00989, partly present)
8. 5-Methoxy-2-methyl-3-(all-trans-polyprenyl)benzene-1,4-diol => 3-Demethylubiquinol. 5-Methoxy-2-methyl-3-(all-trans-polyprenyl)benzene-1,4-diol + Prephenate + Acceptor <=> 3-Demethylubiquinol + Phenylpyruvate + CO2 + Reduced acceptor (R13441, EC 1.97.1.15). Catalysed by 2-(all-trans-polyprenyl)phenol 6-hydroxylase (prephenate) UbiU: BSY15_1386; 2-(all-trans-polyprenyl)phenol 6-hydroxylase (prephenate) UbiV: BSY15_1385.
9. 3-Demethylubiquinol => Ubiquinol. S-Adenosyl-L-methionine + 3-Demethylubiquinol <=> S-Adenosyl-L-homocysteine + Ubiquinol (R12657, EC 2.1.1.64). Catalysed by 2-polyprenyl-6-hydroxyphenyl methylase / 3-demethylubiquinone-9 3-methyltransferase: ubiG.

De novo pyrimidine biosynthesis, glutamine (+ PRPP) => UMP (module M00051, partly present)
1. L-Glutamine => Carbamoyl phosphate. 2 ATP + L-Glutamine + HCO3- + H2O <=> 2 ADP + Orthophosphate + L-Glutamate + Carbamoyl phosphate (R00575, EC 6.3.5.5). Catalysed by carbamoyl-phosphate synthase large subunit: carB (BSY15_2900); carbamoyl-phosphate synthase small subunit: carA (BSY15_2898).
2. Carbamoyl phosphate => N-Carbamoyl-L-aspartate. Carbamoyl phosphate + L-Aspartate <=> Orthophosphate + N-Carbamoyl-L-aspartate (R01397, EC 2.1.3.2). Catalysed by aspartate carbamoyltransferase catalytic subunit: pyrB (BSY15_2313).
3. N-Carbamoyl-L-aspartate => (S)-Dihydroorotate. (S)-Dihydroorotate + H2O <=> N-Carbamoyl-L-aspartate (R01993, EC 3.5.2.3). Catalysed by dihydroorotase: pyrC (BSY15_2115), pyrC (BSY15_2314).
4. (S)-Dihydroorotate => Orotate. (S)-Dihydroorotate + Quinone <=> Orotate + Hydroquinone (R01868, EC 1.3.5.2). Catalysed by dihydroorotate dehydrogenase: pyrD (BSY15_3644).
5. Orotate + 5-Phospho-alpha-D-ribose 1-diphosphate => Orotidine 5'-phosphate. Orotidine 5'-phosphate + Diphosphate <=> Orotate + 5-Phospho-alpha-D-ribose 1-diphosphate (R01870, EC 2.4.2.10). Catalysed by orotate phosphoribosyltransferase: pyrE (BSY15_1711).
6. Orotidine 5'-phosphate => UMP. Orotidine 5'-phosphate <=> UMP + CO2 (R00965, EC 4.1.1.23). Catalysed by orotidine-5'-phosphate decarboxylase: pyrF (BSY15_1414).

Thiamine biosynthesis, prokaryotes, AIR (+ DXP/glycine) => TMP/TPP (module M00895, partly present)
1. Sulfur-carrier protein => Adenylyl-[sulfur-carrier protein]. Reaction R07459. No gene is listed for this step.
2. Adenylyl-[sulfur-carrier protein] => Thiocarboxy-[sulfur-carrier protein]. Reaction R07461. No gene is listed for this step.
3. New starting compound: Glycine => Iminoglycine. Glycine + Oxygen <=> Iminoglycine + Hydrogen peroxide (R07463, EC 1.4.3.19). Catalysed by glycine oxidase: thiO (BSY15_3028).
4. 1-Deoxy-D-xylulose 5-phosphate + Iminoglycine + Thiocarboxy-[sulfur-carrier protein] => 2-[(2R,5Z)-2-Carboxy-4-methylthiazol-5(2H)-ylidene]ethyl phosphate. 1-Deoxy-D-xylulose 5-phosphate + Iminoglycine + Thiocarboxy-[sulfur-carrier protein] <=> 2-[(2R,5Z)-2-Carboxy-4-methylthiazol-5(2H)-ylidene]ethyl phosphate + Sulfur-carrier protein + 2 H2O (R10247, EC 2.8.1.10). Catalysed by thiazole synthase: BSY15_3026.
5. 2-[(2R,5Z)-2-Carboxy-4-methylthiazol-5(2H)-ylidene]ethyl phosphate => 2-(2-Carboxy-4-methylthiazol-5-yl)ethyl phosphate. Reaction R09977. No gene is listed for this step.
6. New starting compound: Aminoimidazole ribotide => 4-Amino-2-methyl-5-(phosphooxymethyl)pyrimidine. Aminoimidazole ribotide + S-Adenosyl-L-methionine <=> 4-Amino-2-methyl-5-(phosphooxymethyl)pyrimidine + 5'-Deoxyadenosine + L-Methionine + Formate + CO (R03472, EC 4.1.99.17). Catalysed by phosphomethylpyrimidine synthase: thiC (BSY15_2163).
7. 4-Amino-2-methyl-5-(phosphooxymethyl)pyrimidine => 4-Amino-5-hydroxymethyl-2-methylpyrimidine diphosphate. ATP + 4-Amino-2-methyl-5-(phosphooxymethyl)pyrimidine <=> ADP + 4-Amino-5-hydroxymethyl-2-methylpyrimidine diphosphate (R04509, EC 2.7.4.7). Catalysed by hydroxymethylpyrimidine/phosphomethylpyrimidine kinase: BSY15_2302, thiD (BSY15_3029).
8. 4-Amino-5-hydroxymethyl-2-methylpyrimidine diphosphate + 2-(2-Carboxy-4-methylthiazol-5-yl)ethyl phosphate => Thiamin monophosphate. 4-Amino-5-hydroxymethyl-2-methylpyrimidine diphosphate + 2-(2-Carboxy-4-methylthiazol-5-yl)ethyl phosphate <=> Thiamin monophosphate + Diphosphate + CO2 (R10712, EC 2.5.1.3). Catalysed by thiamine-phosphate pyrophosphorylase: BSY15_3025.
9. Thiamin monophosphate => Thiamin diphosphate. ATP + Thiamin monophosphate <=> ADP + Thiamin diphosphate (R00617, EC 2.7.4.16). Catalysed by thiamine-monophosphate kinase: thiL (BSY15_1091).

Pyridoxal phosphate biosynthesis, erythrose-4P => pyridoxal-P (module M00124, partly present)
1. D-Erythrose 4-phosphate <=> 4-Phospho-D-erythronate. Reaction R01825. No gene is listed for this step.
2. 4-Phospho-D-erythronate <=> 2-Oxo-3-hydroxy-4-phosphobutanoate. Reaction R04210. No gene is listed for this step.
3. 2-Oxo-3-hydroxy-4-phosphobutanoate <=> O-Phospho-4-hydroxy-L-threonine. O-Phospho-4-hydroxy-L-threonine + 2-Oxoglutarate <=> 2-Oxo-3-hydroxy-4-phosphobutanoate + L-Glutamate (R05085, EC 2.6.1.52). Catalysed by phosphoserine aminotransferase: serC (BSY15_3155).
4. O-Phospho-4-hydroxy-L-threonine => 2-Amino-3-oxo-4-phosphonooxybutyrate. O-Phospho-4-hydroxy-L-threonine + NAD+ <=> 2-Amino-3-oxo-4-phosphonooxybutyrate + NADH + H+ (R05681, EC 1.1.1.262). Catalysed by 4-hydroxythreonine-4-phosphate dehydrogenase: pdxA (BSY15_708).
5. 2-Amino-3-oxo-4-phosphonooxybutyrate => 3-Amino-2-oxopropyl phosphate. 2-Amino-3-oxo-4-phosphonooxybutyrate <=> 3-Amino-2-oxopropyl phosphate + CO2 (R07406, EC 1.1.1.262). Catalysed by 4-hydroxythreonine-4-phosphate dehydrogenase: pdxA.
6. 3-Amino-2-oxopropyl phosphate => Pyridoxine phosphate. 3-Amino-2-oxopropyl phosphate + 1-Deoxy-D-xylulose 5-phosphate <=> Pyridoxine phosphate + Orthophosphate + 2 H2O (R05838, EC 2.6.99.2). Catalysed by pyridoxine 5-phosphate synthase: pdxJ (BSY15_2610).
7. Pyridoxine phosphate => Pyridoxal phosphate. Pyridoxine phosphate + Oxygen <=> Hydrogen peroxide + Pyridoxal phosphate (R00278, EC 1.4.3.5). Catalysed by pyridoxamine 5'-phosphate oxidase: pdxH (BSY15_3567).

NAD biosynthesis, tryptophan => quinolinate => NAD (module M00912, partly present)
1. L-Tryptophan => L-Formylkynurenine. L-Tryptophan + Oxygen <=> L-Formylkynurenine (R00678, EC 1.13.11.11). Catalysed by tryptophan 2,3-dioxygenase: kynA (BSY15_478).
2. L-Formylkynurenine => L-Kynurenine. L-Formylkynurenine + H2O <=> Formate + L-Kynurenine (R01959, EC 3.5.1.9). Catalysed by arylformamidase: BSY15_2537; arylformamidase: kynB (BSY15_476).
3. L-Kynurenine => 3-Hydroxy-L-kynurenine. Reaction R01960. No gene is listed for this step.
4. 3-Hydroxy-L-kynurenine => 3-Hydroxyanthranilate. 3-Hydroxy-L-kynurenine + H2O <=> 3-Hydroxyanthranilate + L-Alanine (R02668, EC 3.7.1.3). Catalysed by kynureninase: kynU (BSY15_477).
5. 3-Hydroxyanthranilate => 2-Amino-3-carboxymuconate semialdehyde. Reaction R02665. No gene is listed for this step.
6. 2-Amino-3-carboxymuconate semialdehyde => Quinolinate. Quinolinate + H2O <=> 2-Amino-3-carboxymuconate semialdehyde (R04293). Non-enzymatic.
7. Quinolinate => Nicotinate D-ribonucleotide. Nicotinate D-ribonucleotide + Diphosphate + CO2 <=> Quinolinate + 5-Phospho-alpha-D-ribose 1-diphosphate (R03348, EC 2.4.2.19). Catalysed by nicotinate-nucleotide pyrophosphorylase (carboxylating): nadC (BSY15_2395).
8. Nicotinate D-ribonucleotide => Deamino-NAD+. Reaction R03005. No gene is listed for this step.
9. Deamino-NAD+ => NAD+. ATP + Deamino-NAD+ + L-Glutamine + H2O <=> AMP + Diphosphate + NAD+ + L-Glutamate (R00257, EC 6.3.5.1). Catalysed by NAD+ synthase (glutamine-hydrolysing): nadE (BSY15_2971).

NAD biosynthesis, aspartate => quinolinate => NAD (module M00115, partly present)
1. L-Aspartate => Iminoaspartate. L-Aspartate + Oxygen <=> Iminoaspartate + Hydrogen peroxide (R00481, EC 1.4.3.16). Catalysed by L-aspartate oxidase: nadB (BSY15_2406).
2. Iminoaspartate => Quinolinate. Quinolinate + 2 H2O + Orthophosphate <=> Iminoaspartate + Glycerone phosphate (R04292, EC 2.5.1.72). Catalysed by quinolinate synthase: nadA (BSY15_2396).
3. Quinolinate => Nicotinate D-ribonucleotide. Reaction R03348 (nadC), as in step 7 of module M00912.
4. Nicotinate D-ribonucleotide => Deamino-NAD+. Reaction R03005. No gene is listed for this step.
5. Deamino-NAD+ => NAD+. Reaction R00257 (nadE), as in step 9 of module M00912.

Pantothenate biosynthesis, valine/L-aspartate => pantothenate (module M00119, partly present)
1. L-Valine <=> 3-Methyl-2-oxobutanoic acid. L-Valine + 2-Oxoglutarate <=> 3-Methyl-2-oxobutanoic acid + L-Glutamate (R01214, EC 2.6.1.42). Catalysed by branched-chain amino acid aminotransferase: ilvE (BSY15_1693).
2. 3-Methyl-2-oxobutanoic acid => 2-Dehydropantoate. 5,10-Methylenetetrahydrofolate + 3-Methyl-2-oxobutanoic acid + H2O <=> Tetrahydrofolate + 2-Dehydropantoate (R01226, EC 2.1.2.11). Catalysed by 3-methyl-2-oxobutanoate hydroxymethyltransferase: panB (BSY15_2394).
3. 2-Dehydropantoate => (R)-Pantoate. (R)-Pantoate + NADP+ <=> 2-Dehydropantoate + NADPH + H+ (R02472, EC 1.1.1.169). Catalysed by 2-dehydropantoate 2-reductase: BSY15_1689, BSY15_2321, BSY15_3508.
4. New starting compound: L-Aspartate => beta-Alanine. Reaction R00489. No gene is listed for this step.
5. (R)-Pantoate + beta-Alanine => Pantothenate. ATP + (R)-Pantoate + beta-Alanine <=> AMP + Diphosphate + Pantothenate (R02473, EC 6.3.2.1). Catalysed by pantoate--beta-alanine ligase: panC (BSY15_2393).

Molybdenum cofactor biosynthesis, GTP => molybdenum cofactor (module M00880, partly present)
1. GTP => (8S)-3',8-Cyclo-7,8-dihydroguanosine 5'-triphosphate. GTP + S-Adenosyl-L-methionine + Reduced acceptor <=> (8S)-3',8-Cyclo-7,8-dihydroguanosine 5'-triphosphate + 5'-Deoxyadenosine + L-Methionine + Acceptor (R09394, EC 4.1.99.22). Catalysed by GTP 3',8-cyclase: moaA (BSY15_2946).
2. (8S)-3',8-Cyclo-7,8-dihydroguanosine 5'-triphosphate => Precursor Z. Reaction R11372. No gene is listed for this step.
3. Precursor Z => Molybdopterin. Precursor Z + 2 Thiocarboxy-[sulfur-carrier protein] <=> Molybdopterin + 2 Sulfur-carrier protein (R09395, EC 2.8.1.12). Catalysed by molybdopterin synthase catalytic subunit: BSY15_2665.
4. Molybdopterin => Adenylated molybdopterin. ATP + Molybdopterin <=> Diphosphate + Adenylated molybdopterin (R09726, EC 2.7.7.75). Catalysed by molybdopterin adenylyltransferase: BSY15_334.
5. Adenylated molybdopterin => Molybdoenzyme molybdenum cofactor. Adenylated molybdopterin + Molybdate <=> Molybdoenzyme molybdenum cofactor + AMP + H2O (R09735, EC 2.10.1.1). Catalysed by molybdopterin molybdotransferase: BSY15_2659, BSY15_2943.

C1-unit interconversion, prokaryotes (module M00140, partly present)
1. Tetrahydrofolate => 5,10-Methylenetetrahydrofolate. 5,10-Methylenetetrahydrofolate + Glycine + H2O <=> Tetrahydrofolate + L-Serine (R00945, EC 2.1.2.1). Catalysed by glycine hydroxymethyltransferase: BSY15_2871.
2. 5,10-Methylenetetrahydrofolate <=> 5,10-Methenyltetrahydrofolate. 5,10-Methylenetetrahydrofolate + NADP+ <=> 5,10-Methenyltetrahydrofolate + NADPH (R01220, EC 1.5.1.5). Catalysed by methylenetetrahydrofolate dehydrogenase (NADP+) / methenyltetrahydrofolate cyclohydrolase: BSY15_3640.
3. 5,10-Methenyltetrahydrofolate <=> 10-Formyltetrahydrofolate. 5,10-Methenyltetrahydrofolate + H2O <=> 10-Formyltetrahydrofolate + H+ (R01655, EC 3.5.4.9). Catalysed by methylenetetrahydrofolate dehydrogenase (NADP+) / methenyltetrahydrofolate cyclohydrolase: BSY15_3640.
4. 10-Formyltetrahydrofolate => Tetrahydrofolate. Reaction R00943. No gene is listed for this step.

Further reactions
  Uroporphyrinogen III => Precorrin 2. 2 S-Adenosyl-L-methionine + Uroporphyrinogen III <=> 2 S-Adenosyl-L-homocysteine + Precorrin 2 (R03194, EC 2.1.1.107). Catalysed by uroporphyrin-III C-methyltransferase: cobA (BSY15_314); uroporphyrin-III C-methyltransferase: BSY15_413.
  Sirohydrochlorin => Cobalt-sirohydrochlorin. Sirohydrochlorin + Cobalt ion <=> Cobalt-sirohydrochlorin + 2 H+ (R05807, EC 4.99.1.3). Catalysed by sirohydrochlorin cobaltochelatase: BSY15_3363.
  Cobyrinate => Cob(II)yrinate a,c diamide. Cobyrinate + 2 L-Glutamine + 2 ATP + 2 H2O <=> Cob(II)yrinate a,c diamide + 2 L-Glutamate + 2 ADP + 2 Orthophosphate (R05815, EC 6.3.5.11). Catalysed by cobyrinic acid a,c-diamide synthase: BSY15_17.
  1,4-Dihydroxy-2-naphthoyl-CoA => 1,4-Dihydroxy-2-naphthoate. 1,4-Dihydroxy-2-naphthoyl-CoA + H2O <=> 1,4-Dihydroxy-2-naphthoate + CoA (R07262, EC 3.1.2.28). Catalysed by 1,4-dihydroxy-2-naphthoyl-CoA hydrolase: BSY15_1566.
  Hydrogenobyrinate => Hydrogenobyrinate a,c diamide. Hydrogenobyrinate + 2 L-Glutamine + 2 ATP + 2 H2O <=> Hydrogenobyrinate a,c diamide + 2 Orthophosphate + 2 L-Glutamate + 2 ADP (R05224, EC 6.3.5.9). Catalysed by cobyrinic acid a,c-diamide synthase: BSY15_17.
  Demethylmenaquinol => Menaquinol. Demethylmenaquinol + S-Adenosyl-L-methionine <=> Menaquinol + S-Adenosyl-L-homocysteine (R09736, EC 2.1.1.163). Catalysed by demethylmenaquinone methyltransferase / 2-methoxy-6-polyprenyl-1,4-benzoquinol methylase: BSY15_663.
  5-Methoxy-2-methyl-3-(all-trans-polyprenyl)benzene-1,4-diol => 3-Demethylubiquinol. 5-Methoxy-2-methyl-3-(all-trans-polyprenyl)benzene-1,4-diol + Reduced acceptor + Oxygen <=> 3-Demethylubiquinol + Acceptor + H2O (R12067, EC 1.14.99.60). Catalysed by 3-demethoxyubiquinol 3-hydroxylase: BSY15_2181.
  Coproporphyrin III => Fe-coproporphyrin III. Fe-coproporphyrin III + 2 H+ <=> Coproporphyrin III + Fe2+ (R11329, EC 4.99.1.9). Catalysed by protoporphyrin/coproporphyrin ferrochelatase: hemH.
  D-Glucose 1-phosphate => UDP-glucose. UTP + D-Glucose 1-phosphate <=> Diphosphate + UDP-glucose (R00289, EC 2.7.7.9). Catalysed by UTP--glucose-1-phosphate uridylyltransferase: galU (BSY15_420).
  UDP-glucose => UDP-glucuronate. UDP-glucose + H2O + 2 NAD+ <=> UDP-glucuronate + 2 NADH + 2 H+ (R00286, EC 1.1.1.22). Catalysed by UDPglucose 6-dehydrogenase: BSY15_2617.
  L-Gulonate => L-Gulono-1,4-lactone. L-Gulono-1,4-lactone + H2O <=> L-Gulonate (R02933, EC 3.1.1.17). Catalysed by gluconolactonase: BSY15_135.
  7,8-Diaminononanoate => Dethiobiotin. ATP + 7,8-Diaminononanoate + CO2 <=> ADP + Orthophosphate + Dethiobiotin (R03182, EC 6.3.3.3). Catalysed by dethiobiotin synthetase: bioD (BSY15_2403).
  Dethiobiotin => Biotin. Dethiobiotin + Sulfur donor + 2 S-Adenosyl-L-methionine + 2 e- + 2 H+ <=> Biotin + 2 L-Methionine + 2 5'-Deoxyadenosine (R01078, EC 2.8.1.6). Catalysed by biotin synthase: bioB (BSY15_3440).
  3-Aminopropanal => beta-Alanine. 3-Aminopropanal + NAD+ + H2O <=> beta-Alanine + NADH + H+ (R00904, EC 1.2.1.3). Catalysed by aldehyde dehydrogenase (NAD+): BSY15_2950.
  8-Amino-7-(carboxyamino)nonanoate => Dethiobiotin. 8-Amino-7-(carboxyamino)nonanoate + ATP <=> Dethiobiotin + ADP + Orthophosphate (R12934, EC 6.3.3.3). Catalysed by dethiobiotin synthetase: bioD.
  Chorismate => 4-Amino-4-deoxychorismate. Chorismate + L-Glutamine <=> 4-Amino-4-deoxychorismate + L-Glutamate (R01716, EC 2.6.1.85). Catalysed by para-aminobenzoate synthetase / 4-amino-4-deoxychorismate lyase: BSY15_2397.
  4-Amino-4-deoxychorismate => 4-Aminobenzoate. 4-Amino-4-deoxychorismate <=> 4-Aminobenzoate + Pyruvate (R05553, EC 4.1.3.38). Catalysed by para-aminobenzoate synthetase / 4-amino-4-deoxychorismate lyase: BSY15_2397.
  Phylloquinone => Phylloquinol. Phylloquinone + NADH + H+ <=> Phylloquinol + NAD+ (R03816, EC 1.6.5.2). Catalysed by NAD(P)H dehydrogenase (quinone): BSY15_3701.
  Heme => Heme O. Heme + H2O + trans,trans-Farnesyl diphosphate <=> Heme O + Diphosphate (R07411, EC 2.5.1.141). Catalysed by heme o synthase: cyoE (BSY15_2366).
  Heme O => Heme A. Heme O + H2O + 2 Acceptor <=> Heme A + 2 Reduced acceptor (R07412, EC 1.17.99.9). Catalysed by heme a synthase: BSY15_2365.
  GTP => 7,8-Dihydroneopterin 3'-triphosphate. GTP + H2O <=> 7,8-Dihydroneopterin 3'-triphosphate + Formate (R00424, EC 3.5.4.16). Catalysed by GTP cyclohydrolase IA: BSY15_649.
  7,8-Dihydroneopterin 3'-triphosphate => 6-Pyruvoyltetrahydropterin. 7,8-Dihydroneopterin 3'-triphosphate <=> 6-Pyruvoyltetrahydropterin + Triphosphate (R04286, EC 4.2.3.12). Catalysed by 6-pyruvoyltetrahydropterin/6-carboxytetrahydropterin synthase: BSY15_2404.
  4-Methyl-5-(2-phosphooxyethyl)thiazole + 4-Amino-5-hydroxymethyl-2-methylpyrimidine diphosphate => Thiamin monophosphate. 4-Amino-5-hydroxymethyl-2-methylpyrimidine diphosphate + 4-Methyl-5-(2-phosphooxyethyl)thiazole <=> Diphosphate + Thiamin monophosphate (R03223, EC 2.5.1.3). Catalysed by thiamine-phosphate pyrophosphorylase: BSY15_3025.
  Menaquinone => Menaquinol. Menaquinone + H+ + NADH <=> Menaquinol + NAD+ (R02964, EC 1.6.5.2). Catalysed by NAD(P)H dehydrogenase (quinone): BSY15_3701.
  NAD+ => NADP+. ATP + NAD+ <=> ADP + NADP+ (R00104, EC 2.7.1.23). Catalysed by NAD+ kinase: BSY15_621.
  Dihydrofolate <=> Folate. Dihydrofolate + NAD+ <=> Folate + NADH + H+ (R02235, EC 1.5.1.3). Catalysed by dihydrofolate reductase: BSY15_2847.
  Folate => Tetrahydrofolate. Tetrahydrofolate + 2 NAD+ <=> Folate + 2 NADH + 2 H+ (R00937, EC 1.5.1.3). Catalysed by dihydrofolate reductase: BSY15_2847.
  Tetrahydrofolate <=> THF-L-glutamate. ATP + Tetrahydrofolate + L-Glutamate <=> ADP + Orthophosphate + THF-L-glutamate (R00942, EC 6.3.2.17). Catalysed by dihydrofolate synthase / folylpolyglutamate synthase: folC.
  Folate => Tetrahydrofolate. Tetrahydrofolate + 2 NADP+ <=> Folate + 2 NADPH + 2 H+ (R00940, EC 1.5.1.3). Catalysed by dihydrofolate reductase: BSY15_2847.
  Dihydrofolate <=> Folate. Dihydrofolate + NADP+ <=> Folate + NADPH + H+ (R02236, EC 1.5.1.3). Catalysed by dihydrofolate reductase: BSY15_2847.
  4-Amino-5-hydroxymethyl-2-methylpyrimidine => 4-Amino-2-methyl-5-(phosphooxymethyl)pyrimidine. ATP + 4-Amino-5-hydroxymethyl-2-methylpyrimidine <=> ADP + 4-Amino-2-methyl-5-(phosphooxymethyl)pyrimidine (R03471, EC 2.7.1.49). Catalysed by hydroxymethylpyrimidine/phosphomethylpyrimidine kinase: BSY15_2302, thiD.
  Enzyme N6-(dihydrolipoyl)lysine <=> Enzyme N6-(lipoyl)lysine. Enzyme N6-(dihydrolipoyl)lysine + NAD+ <=> Enzyme N6-(lipoyl)lysine + NADH + H+ (R07618, EC 1.8.1.4). Catalysed by dihydrolipoyl dehydrogenase: lpdA (BSY15_3326), lpdA (BSY15_3635), BSY15_3678.
  L-Methionine => S-Adenosyl-L-methionine. Orthophosphate + Diphosphate + S-Adenosyl-L-methionine <=> ATP + L-Methionine + H2O (R00177, EC 2.5.1.6). Catalysed by S-adenosylmethionine synthetase: metK (BSY15_776).
  Nicotinate => Nicotinate D-ribonucleotide. Nicotinate D-ribonucleotide + Diphosphate + ADP + Orthophosphate <=> Nicotinate + 5-Phospho-alpha-D-ribose 1-diphosphate + ATP + H2O + H+ (R01724, EC 6.3.4.21). Catalysed by nicotinate phosphoribosyltransferase: pncB (BSY15_3906).
  Cob(I)alamin => Cobamide coenzyme. ATP + Cob(I)alamin <=> Triphosphate + Cobamide coenzyme (R01492, EC 2.5.1.17). Catalysed by cob(I)alamin adenosyltransferase: BSY15_1565; cob(I)alamin adenosyltransferase: cobO.
  3-(4-Hydroxyphenyl)pyruvate => Homogentisate. 3-(4-Hydroxyphenyl)pyruvate + Oxygen <=> Homogentisate + CO2 (R02521, EC 1.13.11.27). Catalysed by 4-hydroxyphenylpyruvate dioxygenase: BSY15_1196, hppD (BSY15_2011).
  L-Cysteine => [Enzyme]-S-sulfanylcysteine. [Enzyme]-cysteine + L-Cysteine <=> [Enzyme]-S-sulfanylcysteine + L-Alanine (R07460, EC 2.8.1.7). Catalysed by cysteine desulfurase: iscS (BSY15_3659).
  7,8-Dihydrobiopterin => Tetrahydrobiopterin. Tetrahydrobiopterin + NADP+ <=> 7,8-Dihydrobiopterin + NADPH + H+ (R11765, EC 1.5.1.3). Catalysed by dihydrofolate reductase: BSY15_2847.
  THF-polyglutamate <=> THF-polyglutamate. ATP + THF-polyglutamate(n) + L-Glutamate <=> ADP + Orthophosphate + THF-polyglutamate(n+1) (R04241, EC 6.3.2.17). Catalysed by dihydrofolate synthase / folylpolyglutamate synthase: folC.

Other genes on the map
  BSY15_1383: SCP-2 sterol transfer family protein [K24843]

Modules complete in this genome
  Tetrahydrofolate biosynthesis, GTP => THF (M00126)
  Adenine ribonucleotide biosynthesis, IMP => ADP,ATP (M00049)
  Pyrimidine ribonucleotide biosynthesis, UMP => UDP/UTP,CDP/CTP (M00052)
  Glutathione biosynthesis, glutamate => glutathione (M00118)
  Coenzyme A biosynthesis, pantothenate => CoA (M00120)
  Heme biosynthesis, plants and bacteria, glutamate => heme (M00121)
  Cobalamin biosynthesis, cobyrinate a,c-diamide => cobalamin (M00122)
  Lipoic acid biosynthesis, plants and bacteria, octanoyl-ACP => dihydrolipoyl-E2/H (M00881)
